Lactobacillus paracasei subsp. paracasei Lpp123 (Tjmoutinho/Lactobacillus): Glutathione metabolism
Organism: Lacticaseibacillus paracasei subsp. paracasei Lpp123
3 reactions and 5 genes.
The model file names no subsystems; reactions are grouped by the subsystem or pathway that their identifiers have in BiGG, VMH, KEGG or MetaCyc, so a group may be only a fragment of its pathway.

1. L-cysteinylglycine dipeptidase (rxn00650_c), EC 3.4.11.1, 3.4.11.2, 3.4.11.23
   H2O + Cys-Gly <=> Glycine + L-Cysteine  (cytosol)
   Genes: (1256201_._3_._peg_._1330 or 1256201_._3_._peg_._21) or (1256201_._3_._peg_._1084 or 1256201_._3_._peg_._140)

2. glutathione gamma-glutamylaminopeptidase (rxn00350_c), EC 2.3.2.2, 3.4.19.13
   L-Glutamate + Cys-Gly => H2O + GSH  (cytosol)

3. Glutathione:hydrogen-peroxide oxidoreductase (rxn00205_c), EC 1.11.1.9
   H2O2 + 2 GSH => 2 H2O + Oxidized glutathione  (cytosol)
   Genes: 1256201_._3_._peg_._2469 or 1256201_._3_._peg_._2469